# Degradation of aromatic compounds - Rhizobium etli bv. mimosae IE4771
KEGG pathway rei01220
Organism: Rhizobium etli bv. mimosae IE4771 (Prokaryotes > Bacteria > Alphaproteobacteria > Rhizobium)
Derived from the reference map by orthology, which does not show that the pathway is active here.
Class: Pathway map

Microorganisms are known to be capable of degrading diverse chemical substances including man-made chemicals in the environment that are mostly aromatic compounds. This diagram illustrates combination patterns of reaction modules for biodegradation of aromatic compounds, consisting of three main types of ring dihydroxylation modules, followed by meta- or ortho-cleavage modules, together with an optional preprocessing module for converting methyl group to carboxyl group on the aromatic ring.

## Catechol ortho-cleavage, catechol => 3-oxoadipate (module M00568, partly present)
1. Catechol => cis,cis-Muconate. Catechol + Oxygen <=> cis,cis-Muconate (R00817, EC 1.13.11.1). Catalysed by catechol 1,2-dioxygenase: IE4771_CH02024.
2. cis,cis-Muconate => (S)-5-Oxo-2,5-dihydrofuran-2-acetate. Reaction R06989. No gene is listed for this step.
3. (S)-5-Oxo-2,5-dihydrofuran-2-acetate => 2-Oxo-2,3-dihydrofuran-5-acetate. Reaction R06990. No gene is listed for this step.
4. 2-Oxo-2,3-dihydrofuran-5-acetate => 3-Oxoadipate. 2-Oxo-2,3-dihydrofuran-5-acetate + H2O <=> 3-Oxoadipate (R02991, EC 3.1.1.24). Catalysed by 3-oxoadipate enol-lactonase: pcaD (IE4771_PC00061).

## Further reactions
- Catechol => 2-Hydroxymuconate semialdehyde. Catechol + Oxygen <=> 2-Hydroxymuconate semialdehyde (R00816, EC 1.13.11.2). Catalysed by catechol 2,3-dioxygenase: IE4771_CH02345, IE4771_PD00154; catechol 2,3-dioxygenase: IE4771_CH01305.
- 4-Methylcatechol => 2-Hydroxy-5-methyl-cis,cis-muconic semialdehyde. 4-Methylcatechol + Oxygen <=> 2-Hydroxy-5-methyl-cis,cis-muconic semialdehyde (R05295, EC 1.13.11.2). Catalysed by catechol 2,3-dioxygenase: IE4771_CH02345, IE4771_PD00154; catechol 2,3-dioxygenase: IE4771_CH01305.
- trans-Cinnamate => cis-3-(3-Carboxyethenyl)-3,5-cyclohexadiene-1,2-diol. trans-Cinnamate + Oxygen + NADH + H+ <=> cis-3-(3-Carboxyethenyl)-3,5-cyclohexadiene-1,2-diol + NAD+ (R06783, EC 1.14.12.19). Catalysed by 3-phenylpropionate/trans-cinnamate dioxygenase ferredoxin reductase component: IE4771_CH01435, IE4771_CH02788, IE4771_PC00416, IE4771_PD00149; 3-phenylpropionate/trans-cinnamate dioxygenase ferredoxin component: IE4771_CH02786, IE4771_PC00417.
- 4-Methylbenzyl alcohol => p-Tolualdehyde. 4-Methylbenzyl alcohol + NAD+ <=> p-Tolualdehyde + NADH + H+ (R05282, EC 1.1.1.90). Catalysed by aryl-alcohol dehydrogenase: IE4771_PA00070, IE4771_PA00133, IE4771_PA00138.
- 2-Methylbenzyl alcohol => 2-Methylbenzaldehyde. 2-Methylbenzyl alcohol + NAD+ <=> 2-Methylbenzaldehyde + NADH + H+ (R05348, EC 1.1.1.90). Catalysed by aryl-alcohol dehydrogenase: IE4771_PA00070, IE4771_PA00133, IE4771_PA00138.
- 3-Methylbenzyl alcohol => 3-Methylbenzaldehyde. 3-Methylbenzyl alcohol + NAD+ <=> 3-Methylbenzaldehyde + NADH + H+ (R05347, EC 1.1.1.90). Catalysed by aryl-alcohol dehydrogenase: IE4771_PA00070, IE4771_PA00133, IE4771_PA00138.
- 5-Carboxymethyl-2-hydroxymuconate <=> 5-Carboxy-2-oxohept-3-enedioate (R04379, EC 5.3.3.10). Catalysed by 5-carboxymethyl-2-hydroxymuconate isomerase: IE4771_CH02032.
- Benzyl alcohol => Benzaldehyde. Benzyl alcohol + NAD+ <=> Benzaldehyde + NADH + H+ (R01763, EC 1.1.1.90). Catalysed by aryl-alcohol dehydrogenase: IE4771_PA00070, IE4771_PA00133, IE4771_PA00138.
- 2-Hydroxycyclohexane-1-carbonyl-CoA => 2-Oxocyclohexane-1-carbonyl-CoA. 2-Hydroxycyclohexane-1-carbonyl-CoA + NAD+ <=> 2-Oxocyclohexane-1-carbonyl-CoA + NADH + H+ (R05582, EC 1.1.1.-). Catalysed by 2-hydroxycyclohexanecarboxyl-CoA dehydrogenase: fabG-2 (IE4771_PA00062), IE4771_PD00478.
- 4-Methylcatechol => 3-Methyl-cis,cis-hexadienedioate. 4-Methylcatechol + Oxygen <=> 3-Methyl-cis,cis-hexadienedioate (R05299, EC 1.13.11.1). Catalysed by catechol 1,2-dioxygenase: IE4771_CH02024.
- 3,4-Dihydroxybenzoate => 3-Carboxy-cis,cis-muconate. 3,4-Dihydroxybenzoate + Oxygen <=> 3-Carboxy-cis,cis-muconate (R01631, EC 1.13.11.3). Catalysed by protocatechuate 3,4-dioxygenase, alpha subunit: pcaG (IE4771_PC00058); protocatechuate 3,4-dioxygenase, beta subunit: pcaH (IE4771_PC00059).
- 3-Carboxy-cis,cis-muconate => 2-Carboxy-2,5-dihydro-5-oxofuran-2-acetate. 2-Carboxy-2,5-dihydro-5-oxofuran-2-acetate <=> 3-Carboxy-cis,cis-muconate (R03307, EC 5.5.1.2). Catalysed by 3-carboxy-cis,cis-muconate cycloisomerase: pcaB (IE4771_PC00056).
- 2-Carboxy-2,5-dihydro-5-oxofuran-2-acetate => 2-Oxo-2,3-dihydrofuran-5-acetate. 2-Carboxy-2,5-dihydro-5-oxofuran-2-acetate <=> 2-Oxo-2,3-dihydrofuran-5-acetate + CO2 (R03470, EC 4.1.1.44). Catalysed by 4-carboxymuconolactone decarboxylase: IE4771_PA00123, pcaC-1 (IE4771_PA00158), IE4771_PB00248, pcaC-2 (IE4771_PC00060), IE4771_PD00158.
- 4-Hydroxybenzoate => 3,4-Dihydroxybenzoate. 4-Hydroxybenzoate + Oxygen + NADPH + H+ <=> 3,4-Dihydroxybenzoate + NADP+ + H2O (R01298, EC 1.14.13.2). Catalysed by p-hydroxybenzoate 3-monooxygenase: pobA (IE4771_CH03712).
- 2,3-Dihydroxytoluene => 2-Hydroxy-6-keto-2,4-heptadienoate. 2,3-Dihydroxytoluene + Oxygen <=> 2-Hydroxy-6-keto-2,4-heptadienoate (R04089, EC 1.13.11.2). Catalysed by catechol 2,3-dioxygenase: IE4771_CH02345, IE4771_PD00154; catechol 2,3-dioxygenase: IE4771_CH01305.
- epsilon-Caprolactone => 6-Hydroxyhexanoic acid. epsilon-Caprolactone + H2O <=> 6-Hydroxyhexanoic acid (R03751, EC 3.1.1.17, 3.1.1.83). Catalysed by gluconolactonase: IE4771_CH04032, IE4771_PE00556, IE4771_PE00592; epsilon-lactone hydrolase: IE4771_CH01782.
- 3-Vinylcatechol => 2-Hydroxy-6-oxoocta-2,4,7-trienoate. 3-Vinylcatechol + Oxygen <=> 2-Hydroxy-6-oxoocta-2,4,7-trienoate (R05404, EC 1.13.11.2). Catalysed by catechol 2,3-dioxygenase: IE4771_CH02345, IE4771_PD00154; catechol 2,3-dioxygenase: IE4771_CH01305.
- 2-Chloromaleylacetate => 2-Maleylacetate. 2-Chloromaleylacetate + NADH <=> 2-Maleylacetate + NAD+ + Cl- (R05355, EC 1.3.1.32). Catalysed by maleylacetate reductase: IE4771_PD00119.
- (4R,7R)-4-Isopropenyl-7-methyl-2-oxo-oxepanone => (3R)-6-Hydroxy-3-isopropenyl-heptanoate. (4R,7R)-4-Isopropenyl-7-methyl-2-oxo-oxepanone + H2O <=> (3R)-6-Hydroxy-3-isopropenyl-heptanoate (R06390, EC 3.1.1.83). Catalysed by epsilon-lactone hydrolase: IE4771_CH01782.
- Phenylpropanoate => cis-3-(Carboxy-ethyl)-3,5-cyclo-hexadiene-1,2-diol. Phenylpropanoate + Oxygen + NADH + H+ <=> cis-3-(Carboxy-ethyl)-3,5-cyclo-hexadiene-1,2-diol + NAD+ (R06782, EC 1.14.12.19). Catalysed by 3-phenylpropionate/trans-cinnamate dioxygenase ferredoxin reductase component: IE4771_CH01435, IE4771_CH02788, IE4771_PC00416, IE4771_PD00149; 3-phenylpropionate/trans-cinnamate dioxygenase ferredoxin component: IE4771_CH02786, IE4771_PC00417.
- 1-Hydroxymethylnaphthalene => 1-Naphthaldehyde. 1-Hydroxymethylnaphthalene + NAD+ <=> 1-Naphthaldehyde + NADH + H+ (R06917, EC 1.1.1.1). Catalysed by S-(hydroxymethyl)glutathione dehydrogenase / alcohol dehydrogenase: adhI-1 (IE4771_CH02367), adhI-2 (IE4771_PD00412).
- (2-Naphthyl)methanol => 2-Naphthaldehyde. (2-Naphthyl)methanol + NAD+ <=> 2-Naphthaldehyde + NADH + H+ (R06927, EC 1.1.1.1). Catalysed by S-(hydroxymethyl)glutathione dehydrogenase / alcohol dehydrogenase: adhI-1, adhI-2.
- 2-Bromomaleylacetate => 2-Maleylacetate. 2-Bromomaleylacetate + NADH + H+ <=> 2-Maleylacetate + NAD+ + Bromide (R07781, EC 1.3.1.32). Catalysed by maleylacetate reductase: IE4771_PD00119.
